Path2Models BMID000000141224: Vitamin B6 metabolism
Organism: Sinorhizobium medicae (strain WSM419)
24 reactions and 24 genes.
The model assigns no subsystems; reactions are grouped by the KEGG pathway of their KEGG reaction, so a group may be only a fragment of its pathway. Arrows are two-way because the pipeline did not curate directions.

1. Pyridoxamine-5'-phosphate:oxygen oxidoreductase (deaminating) (MNXR4532_i), EC 1.4.3.5
   H2O + pyridoxamine 5'-phosphate(1-) + dioxygen <-> NH4(+) + pyridoxal 5'-phosphate + hydrogen peroxide  (intracellular)
   Genes: Smed_0509 or MetaCyc_GJAL_5640_MONOMER or MetaCyc_GJAL_6330_MONOMER or MetaCyc_GJAL_4185_MONOMER or MetaCyc_GJAL_1609_MONOMER or MetaCyc_GJAL_2342_MONOMER or MetaCyc_GJAL_516_MONOMER
   KEGG R00277

2. Pyridoxamine:oxygen oxidoreductase (deaminating) (MNXR14875_i), EC 1.4.3.5
   H2O + dioxygen + pyridoxaminium(1+) <-> NH4(+) + hydrogen peroxide + pyridoxal  (intracellular)
   Genes: Smed_0509
   KEGG R01710

3. 2-(Acetamidomethylene)succinate amidohydrolase (deaminating, decarboxylating) (MNXR6534_i), EC 3.5.1.29
   H(+) + 2-(acetamidomethylidene)succinate(2-) + 2 H2O <-> CO(2) + NH4(+) + 4-oxobutanoate + acetate  (intracellular)
   KEGG R01649

4. R07406 (MNXR60406_i), EC 1.1.1.262
   2 H(+) + (2S)-2-amino-3-oxo-4-(phosphonatooxy)butanoate <-> 3-ammonio-2-oxopropyl phosphate(1-) + CO(2)  (intracellular)
   KEGG R07406

5. pyridoxine 5'-phosphate synthase (MNXR8716_i), EC 2.6.99.2
   H(+) + 2 H2O + pyridoxine 5'-phosphate(2-) + phosphate <-> 3-ammonio-2-oxopropyl phosphate(1-) + 1-deoxy-D-xylulose 5-phosphate(2-)  (intracellular)
   Genes: Smed_1982 or MetaCyc_GJAL_2014_MONOMER
   KEGG R05838

6. 3-Hydroxy-2-methylpyridine-4,5-dicarboxylate 4-carboxy-lyase (MNXR7050_i), EC 4.1.1.51
   H(+) + 5-hydroxy-6-methylpyridine-3,4-dicarboxylate <-> CO(2) + 5-hydroxy-6-methylpyridine-3-carboxylate  (intracellular)
   KEGG R03461

7. 3-hydroxy-2-methylpyridine-5-carboxylate,NADPH:oxygen oxidoreductase (decyclizing) (MNXR7515_i), EC 1.14.12.4
   5-hydroxy-6-methylpyridine-3-carboxylate + dioxygen + NADPH <-> 2-(acetamidomethylidene)succinate(2-) + NADP(+)  (intracellular)
   KEGG R03386

8. Pyridoxine:NADP+ 4-oxidoreductase (MNXR6914_i), EC 1.1.1.65
   H(+) + pyridoxal + NADPH <-> pyridoxine + NADP(+)  (intracellular)
   Genes: Smed_0509
   KEGG R01708

9. ATP:pyridoxine 5'-phosphotransferase (MNXR4539_i), EC 2.7.1.-, 2.7.1.35
   H(+) + pyridoxine 5'-phosphate(2-) + ADP <-> ATP + pyridoxine  (intracellular)
   Genes: Smed_3186
   KEGG R01909

10. Pyridoxine:oxygen oxidoreductase (deaminating) (MNXR4540_i), EC 1.1.3.12, 1.4.3.5
   dioxygen + pyridoxine <-> hydrogen peroxide + pyridoxal  (intracellular)
   Genes: Smed_0509
   KEGG R01711

11. ATP:pyridoxal 5'-phosphotransferase (MNXR4538_i), EC 2.7.1.35
   H(+) + pyridoxal 5'-phosphate + ADP <-> ATP + pyridoxal  (intracellular)
   Genes: Smed_3186 or MetaCyc_GJAL_3238_MONOMER
   KEGG R00174

12. pyridoxal-5'-phosphate phosphohydrolase (MNXR4543_i), EC 3.1.3.74
   pyridoxal + phosphate <-> pyridoxal 5'-phosphate + H2O  (intracellular)
   Genes: Smed_3186
   KEGG R00173

13. Pyridoxine 5-phosphate:oxygen oxidoreductase (MNXR4138_i), EC 1.4.3.5
   dioxygen + pyridoxine 5'-phosphate(2-) <-> pyridoxal 5'-phosphate + hydrogen peroxide  (intracellular)
   Genes: Smed_0509 or MetaCyc_GJAL_516_MONOMER
   KEGG R00278

14. Pyridoxal:NAD+ 4-oxidoreductase (MNXR6819_i), EC 1.1.1.107
   H(+) + NADH(2-) + 4-pyridoxolactone <-> pyridoxal + NAD(+)  (intracellular)
   Genes: MetaCyc_GJAL_3204_MONOMER or MetaCyc_GJAL_3278_MONOMER
   KEGG R01707

15. NAD-dependent threonine 4-phosphate dehydrogenase (MNXR56517_i), EC 1.1.1.262
   2 H(+) + NADH(2-) + (2S)-2-amino-3-oxo-4-(phosphonatooxy)butanoate <-> 4-(phosphonooxy)-L-threonine + NAD(+)  (intracellular)
   Genes: Smed_0761 or Smed_3983 or Smed_4223 or MetaCyc_GJAL_771_MONOMER or MetaCyc_GJAL_4044_MONOMER or MetaCyc_GJAL_4284_MONOMER
   KEGG R05681

16. 4-phospho-D-erythronate:NAD+ 2-oxidoreductase (MNXR4160_i), EC 1.1.1.290
   H(+) + NADH(2-) + (R)-3-hydroxy-2-oxo-4-(phosphonatoooxy)butanoate <-> 4-O-phosphonato-D-erythronate(3-) + NAD(+)  (intracellular)
   Genes: MetaCyc_GJAL_2660_MONOMER
   KEGG R04210

17. D-erythrose 4-phosphate:NAD+ oxidoreductase (MNXR1822_i), EC 1.2.1.72
   H2O + D-erythrose 4-phosphate(2-) + NAD(+) <-> 2 H(+) + NADH(2-) + 4-O-phosphonato-D-erythronate(3-)  (intracellular)
   Genes: MetaCyc_GJAL_2693_MONOMER
   KEGG R01825

18. O-Phospho-4-hydroxy-L-threonine phospho-lyase (adding water) (MNXR239_i), EC 4.2.3.1
   H2O + 4-(phosphonooxy)-L-threonine <-> 4-hydroxy-L-threonine + phosphate  (intracellular)
   Genes: Smed_0536
   KEGG R05086

19. O-Phospho-4-hydroxy-L-threonine:2-oxoglutarate aminotransferase (MNXR32039_i), EC 2.6.1.52
   2-oxoglutarate + 4-(phosphonooxy)-L-threonine <-> (R)-3-hydroxy-2-oxo-4-(phosphonatoooxy)butanoate + L-glutamate  (intracellular)
   Genes: Smed_2619 or MetaCyc_GJAL_2661_MONOMER
   KEGG R05085

20. Pyridoxamine:pyruvate aminotransferase (MNXR8229_i), EC 2.6.1.30
   pyruvate + pyridoxaminium(1+) <-> pyridoxal + L-alanine zwitterion  (intracellular)
   KEGG R01712

21. pyridoxine-5'-phosphate phosphohydrolase (MNXR4141_i), EC 3.1.3.74
   H2O + pyridoxine 5'-phosphate(2-) <-> pyridoxine + phosphate  (intracellular)
   Genes: Smed_3186
   KEGG R01911

22. ATP:pyridoxal 5'-phosphotransferase (MNXR4534_i), EC 2.7.1.35
   H(+) + pyridoxamine 5'-phosphate(1-) + ADP <-> ATP + pyridoxaminium(1+)  (intracellular)
   Genes: Smed_3186 or MetaCyc_GJAL_3238_MONOMER
   KEGG R02493

23. pyridoxamine-5'-phosphate phosphohydrolase (MNXR3064_i), EC 3.1.3.74
   H2O + pyridoxamine 5'-phosphate(1-) <-> pyridoxaminium(1+) + phosphate  (intracellular)
   Genes: Smed_3186
   KEGG R02494

24. 4-Pyridoxolactone lactonohydrolase (MNXR6263_i), EC 3.1.1.27
   H(+) + 4-pyridoxate <-> 4-pyridoxolactone + H2O  (intracellular)
   KEGG R02992